One subsystem of 32022.895 (emmamglass/PATHGENN), a genome-scale metabolic model of Campylobacter jejuni subsp. jejuni: 19 reactions and 18 genes.
The model file names no subsystems; reactions are grouped by the subsystem or pathway that their identifiers have in BiGG, VMH, KEGG or MetaCyc, so a group may be only a fragment of its pathway.
Gene identifiers with a prefix, such as cjs:CJS3_1758, appear to be sequence matches in KEGG and can belong to other species.

reaction | equation | compartment | EC | gene rule | PMID
UDP-N-acetylmuramate:NADP+ oxidoreductase | UDP-MurNAc + NADP ⇌ UDP-N-acetylglucosamine enolpyruvate + NADPH + H+ | cytosol | 1.1.1.158, 1.3.1.98 | cjs:CJS3_1758 | -
UDP-N-acetylmuramate:NADP+ oxidoreductase | UDP-MurNAc + NAD ⇌ NADH + H+ + UDP-N-acetylglucosamine enolpyruvate | cytosol | 1.1.1.158, 1.3.1.98 | cjs:CJS3_1758 | -
Ctp:N-Glycoloylneuraminate Cytidylyltransferase | NeuNGc + CTP → CMP-NeuNGc + PPi + H+ | cytosol | 2.7.7.43 | cje:Cj1143 or cji:CJSA_1085 | -
acetyl-CoA:UDP-4-amino-4,6-dideoxy-N-acetyl-beta-L-altrosamine 4-N-acetyltransferase | Acetyl-CoA + UDP-2-acetamido-4-amino-2,4,6-trideoxy-beta-L-altrose → UDP-2,4-bis(acetamido)-2,4,6-trideoxy-beta-L-altropyranose + CoA + H+ | cytosol | 2.3.1.-, 2.3.1.202 | cje:Cj1313 | -
UDP-2,4-bis(acetamido)-2,4,6-trideoxy-beta-L-altropyranose hydrolase | UDP-2,4-bis(acetamido)-2,4,6-trideoxy-beta-L-altropyranose + H2O ⇌ 2,4-Bis(acetamido)-2,4,6-trideoxy-beta-L-altropyranose + UDP | cytosol | 3.6.1.57 | cje:Cj1312 | -
phosphoenolpyruvate:2,4-bis(acetylamino)-2,4,6-trideoxy-beta-L-altropyranose transferase (phosphate-hydrolysing, 2,7-acetylamino-transfering, 2-carboxy-2-oxoethyl-forming) | 2,4-Bis(acetamido)-2,4,6-trideoxy-beta-L-altropyranose + H2O + Phosphoenolpyruvate → 5,7-Bis(acetylamino)-3,5,7,9-tetradeoxy-L-glycero-alpha-L-manno-2-nonulopyranosonic acid + Phosphate | cytosol | 2.5.1.97 | cjj:CJJ81176_1334 | -
CTP:pseudaminate cytidylyltransferase | 5,7-Bis(acetylamino)-3,5,7,9-tetradeoxy-L-glycero-alpha-L-manno-2-nonulopyranosonic acid + CTP → CMP-5,7-diacetamido-3,5,7,9-tetradeoxy-L-glycero-alpha-L-manno-non-2-ulopyranosonate + PPi + H+ | cytosol | 2.7.7.81 | cje:Cj1311 | -
Glucosamine-Phosphate N-Acetyltransferase | Acetyl-CoA + D-Glucosamine phosphate → N-Acetyl-D-glucosamine 6-phosphate + CoA + H+ | cytosol | 2.3.1.4 | ndv:NDEV_0533 | -
Phosphoglucosamine Mutase | D-Glucosamine phosphate ⇌ D-Glucosamine1-phosphate | cytosol | 5.4.2.10 | cje:Cj0360 | -
Glucosamine-1-Phosphate N-Acetyltransferase | D-Glucosamine1-phosphate + Acetyl-CoA → CoA + H+ + N-Acetyl-D-glucosamine1-phosphate | cytosol | 2.3.1.157 | cjej:N564_00798 | -
Udp-N-Acetylglucosamine Diphosphorylase | N-Acetyl-D-glucosamine1-phosphate + UTP ⇌ PPi + UDP-N-acetylglucosamine | cytosol | 2.7.7.23 | cjej:N564_00798 | -
Phosphoenolpyruvate:Udp-N-Acetyl-D-Glucosamine 1-Carboxyvinyl-Transferase | UDP-N-acetylglucosamine + Phosphoenolpyruvate → UDP-N-acetylglucosamine enolpyruvate + Phosphate | cytosol | 2.5.1.7 | cji:CJSA_0813 | -
Udp-N-Acetylglucosamine Hydro-Lyase (Inverting; Udp-2-Acetamido-2,6-Dideoxy-Beta-L-Arabino-Hexos-4-Ulose-Forming) | UDP-N-acetylglucosamine → UDP-2-acetamido-2,6-dideoxy-beta-L-arabino-4-hexulose + H2O | cytosol | 4.2.1.115 | samy:DB32_004138 or cji:CJSA_1231 | -
Udp-4-Amino-4,6-Dideoxy-N-Acetyl-Beta-L-Altrosamine:2-Oxoglutarate Aminotransferase | UDP-2-acetamido-4-amino-2,4,6-trideoxy-beta-L-altrose + 2-Oxoglutarate ⇌ L-Glutamate + UDP-2-acetamido-2,6-dideoxy-beta-L-arabino-4-hexulose | cytosol | 2.6.1.92 | cje:Cj1294 | -
rxn07474 | UDP-L-Ara4O + L-Glutamate ⇌ UDP-L-Ara4N + 2-Oxoglutarate | cytosol | 2.6.1.87, 2.6.1.92 | hpak:JT17_03390 or arg:QT11_C0001G0506 | -
UDP-N-acetyl-D-glucosamine 2-epimerase | UDP-N-acetylglucosamine ⇌ UDP-N-acetyl-D-mannosamine | cytosol | 5.1.3.14 | gka:GK3126 | -
phosphoenolpyruvate:N-acetyl-D-mannosamine C-(1-carboxyvinyl)transferase (phosphate-hydrolysing, 2-carboxy-2-oxoethyl-forming) | N-Acetyl-D-mannosamine + H2O + Phosphoenolpyruvate → Phosphate + 5-acetamido-3,5-dideoxy-D-glycero-beta-D-galacto-non-2-ulopyranosonate | cytosol | 2.5.1.56 | cjw:PJ18_05655 | -
CTP:N-acetylneuraminate cytidylyltransferase | 5-acetamido-3,5-dideoxy-D-glycero-beta-D-galacto-non-2-ulopyranosonate + CTP → CMP-N-acetylneuraminate + PPi + H+ | cytosol | 2.7.7.43 | cje:Cj1143 or cji:CJSA_1085 | -
Phosphoenolpyruvate:N-Acetyl-D-Mannosamine-6-Phosphate C-(1-Carboxyvinyl)Transferase (Phosphate-Hydrolysing, 2-Carboxy-2-Oxoethyl-Forming) | N-Acetylmannosamine 6-phosphate + H2O + Phosphoenolpyruvate → N-Acetylneuraminate 9-phosphate + Phosphate | cytosol | 2.5.1.56, 2.5.1.57 | cjw:PJ18_05655 | -

Subsystem: Amino sugar and nucleotide sugar metabolism